formaldehyde assimilation II (assimilatory RuMP Cycle) in Hyphomicrobium nitrativorans
Subsystem of Hyphomicrobium-nitrativorans (paromita98/RECONSTRUCTION-OF-GENOME-SCALE-METABOLIC-MODEL), a genome-scale metabolic model of Hyphomicrobium nitrativorans. It holds 34 reactions and 5 genes.

- D-fructose-1-phosphate ⇌ Glycerone-phosphate + D-Glyceraldehyde in the cytosol. D-Fructose 1-phosphate D-glyceraldehyde-3-phosphate-lyase (EC 4.1.2.13, 4.1.2.7), encoded by NC_022997_1_1747391_1746390.
- D-fructose-1,6-bisphosphate ⇌ Glycerone-phosphate + Glyceraldehyde3-phosphate in the cytosol. D-fructose-1,6-bisphosphate D-glyceraldehyde-3-phosphate-lyase (glycerone-phosphate-forming) (EC 4.1.2.13, 4.1.2.7), encoded by NC_022997_1_1747391_1746390.
- Sedoheptulose 1,7-bisphosphate ⇌ Glycerone-phosphate + D-Erythrose4-phosphate in the cytosol. Sedoheptulose 1,7-bisphosphate D-glyceraldehyde-3-phosphate-lyase (EC 4.1.2.13, 4.1.2.7), encoded by NC_022997_1_1747391_1746390.
- 1,6-di-O-phosphonato-beta-D-fructofuranose ⇌ Glycerone-phosphate + Glyceraldehyde3-phosphate in the cytosol. beta-D-fructose-1,6-bisphosphate D-glyceraldehyde-3-phosphate-lyase (glycerone-phosphate-forming) (EC 4.1.2.13, 4.1.2.7), encoded by NC_022997_1_1747391_1746390.
- D-fructose-6-phosphate + Glyceraldehyde3-phosphate ⇌ D-Xylulose5-phosphate + D-Erythrose4-phosphate in the cytosol. D-Fructose 6-phosphate:D-glyceraldehyde-3-phosphate glycolaldehyde transferase (EC 2.2.1.1), encoded by NC_022997_1_2320607_2318691.
- D-Ribulose5-phosphate ⇌ D-Xylulose5-phosphate in the cytosol. D-Ribulose-5-phosphate 3-epimerase (EC 5.1.3.1), encoded by NC_022997_1_1239044_1238439.
- Glyceraldehyde3-phosphate + Sedoheptulose7-phosphate ⇌ ribose-5-phosphate + D-Xylulose5-phosphate in the cytosol. Sedoheptulose-7-phosphate:D-glyceraldehyde-3-phosphate glycolaldehyde transferase (EC 2.2.1.1), encoded by NC_022997_1_2320607_2318691.
- ribose-5-phosphate ⇌ D-Ribulose5-phosphate in the cytosol. D-ribose-5-phosphate aldose-ketose-isomerase (EC 5.3.1.6), encoded by NC_022997_1_2130345_2131013.
- alpha-D-Ribose 5-phosphate ⇌ D-Ribulose5-phosphate in the cytosol. D-ribose-5-phosphate aldose-ketose-isomerase (EC 5.3.1.6), encoded by NC_022997_1_2130345_2131013.
- ribose-5-phosphate + Aminofructose 6-phosphate ⇌ Sedoheptulose7-phosphate + Iminoerythrose 4-phosphate in the cytosol. sedoheptulose-7-phosphate:D-glyceraldehyde-3-phosphate glycolaldehydetransferase (EC 2.2.1.1), encoded by NC_022997_1_2320607_2318691.
- Glyceraldehyde3-phosphate + Sedoheptulose7-phosphate ⇌ D-fructose-6-phosphate + D-Erythrose4-phosphate in the cytosol. sedoheptulose-7-phosphate:D-glyceraldehyde-3-phosphate glyceronetransferase (EC 2.2.1.2), encoded by NC_022997_1_514065_513415.
- ATP + D-fructose-6-phosphate → H+ + ADP + D-fructose-1,6-bisphosphate in the cytosol. ATP:D-fructose-6-phosphate 1-phosphotransferase (EC 2.7.1.11), no gene assigned.
- CTP + D-fructose-6-phosphate → H+ + CDP + D-fructose-1,6-bisphosphate in the cytosol. CTP:D-fructose-6-phosphate 1-phosphotransferase (EC 2.7.1.11), no gene assigned.
- UTP + D-fructose-6-phosphate → H+ + UDP + D-fructose-1,6-bisphosphate in the cytosol. UTP:D-fructose-6-phosphate 1-phosphotransferase (EC 2.7.1.11), no gene assigned.
- ITP + D-fructose-6-phosphate → H+ + IDP + D-fructose-1,6-bisphosphate in the cytosol. ITP:D-fructose-6-phosphate 1-phosphotransferase (EC 2.7.1.11), no gene assigned.
- Glyceraldehyde3-phosphate + 6-O-phosphonato-beta-D-fructofuranose ⇌ D-Xylulose5-phosphate + D-Erythrose4-phosphate in the cytosol. beta-D-Fructose 6-phosphate:D-glyceraldehyde-3-phosphate glycolaldehyde transferase (EC 2.2.1.1), encoded by NC_022997_1_2320607_2318691.
- TPP + D-Xylulose5-phosphate ⇌ Glyceraldehyde3-phosphate + 2-(1,2-Dihydroxyethyl)-TPP in the cytosol. D-xylulose-5-phosphate:thiamin diphosphate glycolaldehydetransferase (EC 2.2.1.1), encoded by NC_022997_1_2320607_2318691.
- Glyceraldehyde3-phosphate + Sedoheptulose7-phosphate ⇌ D-Xylulose5-phosphate + alpha-D-Ribose 5-phosphate in the cytosol. Sedoheptulose-7-phosphate:D-glyceraldehyde-3-phosphate glycolaldehyde transferase (EC 2.2.1.1), encoded by NC_022997_1_2320607_2318691.
- Aminofructose 6-phosphate + alpha-D-Ribose 5-phosphate ⇌ Sedoheptulose7-phosphate + Iminoerythrose 4-phosphate in the cytosol. sedoheptulose-7-phosphate:D-glyceraldehyde-3-phosphate glycolaldehydetransferase (EC 2.2.1.1), encoded by NC_022997_1_2320607_2318691.
- ATP + Sedoheptulose7-phosphate → H+ + ADP + Sedoheptulose 1,7-bisphosphate in the cytosol. ATP:Sedoheptulose 7-phosphate 1-phosphotransferase (EC 2.7.1.11), no gene assigned.
- CTP + Sedoheptulose7-phosphate → H+ + CDP + Sedoheptulose 1,7-bisphosphate in the cytosol. CTP:Sedoheptulose 7-phosphate 1-phosphotransferase (EC 2.7.1.11), no gene assigned.
- UTP + Sedoheptulose7-phosphate → H+ + UDP + Sedoheptulose 1,7-bisphosphate in the cytosol. UTP:Sedoheptulose 7-phosphate 1-phosphotransferase (EC 2.7.1.11), no gene assigned.
- ITP + Sedoheptulose7-phosphate → H+ + IDP + Sedoheptulose 1,7-bisphosphate in the cytosol. ITP:Sedoheptulose 7-phosphate 1-phosphotransferase (EC 2.7.1.11), no gene assigned.
- TPP + Sedoheptulose7-phosphate ⇌ ribose-5-phosphate + 2-(1,2-Dihydroxyethyl)-TPP in the cytosol. D-Sedoheptulose-7-phosphate:thiamin diphosphate glycolaldehydetransferase (EC 2.2.1.1), encoded by NC_022997_1_2320607_2318691.
- TPP + Sedoheptulose7-phosphate ⇌ 2-(1,2-Dihydroxyethyl)-TPP + alpha-D-Ribose 5-phosphate in the cytosol. D-Sedoheptulose-7-phosphate:thiamin diphosphate glycolaldehydetransferase (EC 2.2.1.1), encoded by NC_022997_1_2320607_2318691.
- ATP + D-Tagatose 6-phosphate → H+ + ADP + D-Tagatose 1,6-biphosphate in the cytosol. ATP:D-tagatose-6-phosphate 1-phosphotransferase (EC 2.7.1.11), no gene assigned.
- CTP + D-Tagatose 6-phosphate → H+ + CDP + D-Tagatose 1,6-biphosphate in the cytosol. CTP:D-Tagatose 6-phosphate 1-phosphotransferase (EC 2.7.1.11), no gene assigned.
- UTP + D-Tagatose 6-phosphate → H+ + UDP + D-Tagatose 1,6-biphosphate in the cytosol. UTP:D-Tagatose 6-phosphate 1-phosphotransferase (EC 2.7.1.11), no gene assigned.
- ITP + D-Tagatose 6-phosphate → H+ + IDP + D-Tagatose 1,6-biphosphate in the cytosol. ITP:D-Tagatose 6-phosphate 1-phosphotransferase (EC 2.7.1.11), no gene assigned.
- CTP + 6-O-phosphonato-beta-D-fructofuranose → H+ + CDP + 1,6-di-O-phosphonato-beta-D-fructofuranose in the cytosol. CTP:D-fructose-6-phosphate 1-phosphotransferase (EC 2.7.1.11), no gene assigned.
- UTP + 6-O-phosphonato-beta-D-fructofuranose → H+ + UDP + 1,6-di-O-phosphonato-beta-D-fructofuranose in the cytosol. UTP:D-fructose-6-phosphate 1-phosphotransferase (EC 2.7.1.11), no gene assigned.
- ITP + 6-O-phosphonato-beta-D-fructofuranose → H+ + IDP + 1,6-di-O-phosphonato-beta-D-fructofuranose in the cytosol. ITP:D-fructose-6-phosphate 1-phosphotransferase (EC 2.7.1.11), no gene assigned.
- ATP + 6-O-phosphonato-beta-D-fructofuranose → H+ + ADP + 1,6-di-O-phosphonato-beta-D-fructofuranose in the cytosol. ATP:D-fructose-6-phosphate 1-phosphotransferase (EC 2.7.1.11), no gene assigned.
- L-ribulose-5-phosphate ⇌ L-Xylulose 5-phosphate in the cytosol. Ribulose Phosphate 3 Epimerase (EC 5.1.3.1), encoded by NC_022997_1_1239044_1238439.